Peptidoglycan Metabolism in an organism or community that the file does not name
Subsystem of iCTH669 (jonathanrsr/ChE-411-Project), a genome-scale metabolic model of an organism or community that the file does not name. It holds 4 reactions and 6 genes.
The model file names no subsystems; reactions are grouped by the subsystem or pathway that their identifiers have in BiGG, VMH, KEGG or MetaCyc, so a group may be only a fragment of its pathway.

- MurAcoyl L Ala D gamma Glu L Lys D Ala D Ala diphospho undecaprenol c + UDP N acetylglucosamine c → Undecaprenyl diphospho N acetylmuramoyl N acetylglucosamine L alanyl gamma D glutamyl L lysyl D alanyl D alanine c + UDP_c + H plus c in the cytosol. UDP-N-acetylglucosamine-N-acetylmuramyl-(pentapeptide)pyrophosphoryl-undecaprenol N-acetylglucosamine transferase (EC 2.4.1.227), encoded by GenBank_UDP__N__acetylglucosamine____N__acetylmuramyl__pentapeptide_pyrophosphoryl__undecaprenol_N__acetylglucosamine_transferase_Clo1313_1244.
- ATP_c + NH3_c + Undecaprenyl diphospho N acetylmuramoyl N acetylglucosamine L alanyl gamma D glutamyl L lysyl D alanyl D alanine c → ADP_c + H plus c + Phosphate_c + Undecaprenyl diphospho N acetylmuramoyl N acetylglucosamine L alanyl D isoglutaminyl L lysyl D alanyl D alanine c in the cytosol. Glutamine synthetase (uaaGgla) (EC 6.3.5.-, 6.3.1.2), encoded by GenBank_glutamine_synthetase_catalytic_region_Clo1313_1357 or GenBank_glutamine_synthetase,_type_I_Clo1313_2031 or GenBank_glutamine_synthetase_catalytic_region_Clo1313_2038 or GenBank_glutamine_synthetase_catalytic_region_Clo1313_2303.
- ATP_c + L Lysine c + UDP N acetylmuramoyl L alanyl D glutamate c → ADP_c + H plus c + Phosphate_c + UDP N acetylmuramoyl L alanyl gamma D glutamyl L lysine c in the cytosol. UDP-N-acetylmuramoyl-L-alanyl-D-glutamyl-L-lysine synthetase (gamma-glutamate) (EC 6.3.2.7), no gene assigned.
- ATP_c + Ala Ala c + UDP N acetylmuramoyl L alanyl gamma D glutamyl L lysine c → ADP_c + H plus c + Phosphate_c + UDPMurAcoyl L Ala D gamma Glu L Lys D Ala D Ala c in the cytosol. UDP-N-acetylmuramoyl-L-alanyl-D-glutamyl-L-lysyl-D-alanyl-D-alanine synthetase (gamma-glutamate) (EC 6.3.2.10), encoded by GenBank_UDP__N__acetylmuramoylalanyl__D__glutamyl__2,6__diaminopimelate/D__alanyl__D__alanyl_ligase_Clo1313_1241.

Genes: GenBank_UDP__N__acetylmuramoylalanyl__D__glutamyl__2,6__diaminopimelate/D__alanyl__D__alanyl_ligase_Clo1313_1241, GenBank_UDP__N__acetylglucosamine____N__acetylmuramyl__pentapeptide_pyrophosphoryl__undecaprenol_N__acetylglucosamine_transferase_Clo1313_1244, GenBank_glutamine_synthetase_catalytic_region_Clo1313_1357, GenBank_glutamine_synthetase,_type_I_Clo1313_2031, GenBank_glutamine_synthetase_catalytic_region_Clo1313_2038, GenBank_glutamine_synthetase_catalytic_region_Clo1313_2303